Cardiolipin Biosynthesis CL(i-13:0/i-15:0/17:0/i-22:0) (SMP0510464)

Organism: Mus musculus
Category: Metabolite Pathway / Metabolic

Description
Cardiolipin (CL) is an important component of the inner mitochondrial membrane where it constitutes about 20% of the total lipid composition. It is essential for the optimal function of numerous enzymes that are involved in mitochondrial energy metabolism (Wikipedia). Cardiolipin biosynthesis occurs mainly in the mitochondria, but there also exists an alternative synthesis route for CDP-diacylglycerol that takes place in the endoplasmic reticulum. This second route may supplement this pathway. All membrane-localized enzymes are coloured dark green in the image. First, dihydroxyacetone phosphate (or glycerone phosphate) from glycolysis is used by the cytosolic enzyme glycerol-3-phosphate dehydrogenase [NAD(+)] to synthesize sn-glycerol 3-phosphate. Second, the mitochondrial outer membrane enzyme glycerol-3-phosphate acyltransferase esterifies an acyl-group to the sn-1 position of sn-glycerol 3-phosphate to form 1-acyl-sn-glycerol 3-phosphate (lysophosphatidic acid or LPA). Third, the enzyme 1-acyl-sn-glycerol-3-phosphate acyltransferase converts LPA into phosphatidic acid (PA or 1,2-diacyl-sn-glycerol 3-phosphate) by esterifying an acyl-group to the sn-2 position of the glycerol backbone. PA is then transferred to the inner mitochondrial membrane to continue cardiolipin synthesis. Fourth, magnesium-dependent phosphatidate cytidylyltransferase catalyzes the conversion of PA into CDP-diacylglycerol. Fifth, CDP-diacylglycerol--glycerol-3-phosphate 3-phosphatidyltransferase synthesizes phosphatidylglycerophosphate (PGP). Sixth, phosphatidylglycerophosphatase and protein-tyrosine phosphatase dephosphorylates PGP to form phosphatidylglycerol (PG). Last, cardiolipin synthase catalyzes the synthesis of cardiolipin by transferring a phosphatidyl group from a second CDP-diacylglycerol to PG. It requires a divalent metal cation cofactor.

Reactions among these elements
1. Dihydroxyacetone phosphate + NADH => Glycerol 3-phosphate + NAD; catalyst: Glycerol-3-phosphate dehydrogenase [NAD(+)], cytoplasmic (Gpd1)
2. Isotridecanoyl-CoA + Glycerol 3-phosphate => Coenzyme A + LysoPA(i-13:0/0:0); catalyst: Glycerol-3-phosphate acyltransferase
3. LysoPA(i-13:0/0:0) + Isopentadecanoyl-CoA => PA(i-13:0/i-15:0) + Coenzyme A; catalyst: 1-Acyl-sn-glycerol-3-phosphate acyltransferase epsilon
4. Cytidine triphosphate + PA(i-13:0/i-15:0) => Pyrophosphate + CDP-DG(i-13:0/i-15:0); catalyst: Phosphatidate cytidylyltransferase 2
5. CDP-DG(i-13:0/i-15:0) + Glycerol 3-phosphate => PGP(i-13:0/i-15:0) + Cytidine monophosphate; catalyst: CDP-diacylglycerol--glycerol-3-phosphate 3-phosphatidyltransferase, mitochondrial

Proteins
Glycerol-3-phosphate dehydrogenase [NAD(+)], cytoplasmic (Gpd1, P13707); Glycerol-3-phosphate dehydrogenase [NAD(+)], cytoplasmic (Gpd1, Q5DTS5); 1-Acyl-sn-glycerol-3-phosphate acyltransferase epsilon (Agpat5, Q9D1E8); 1-acyl-sn-glycerol-3-phosphate acyltransferase epsilon (Agpat5, Q8CGN6); Phosphatidate cytidylyltransferase 2 (Cds2, Q99L43); Phosphatidate cytidylyltransferase 2 (Cds2, Q6NSU1); CDP-diacylglycerol--glycerol-3-phosphate 3-phosphatidyltransferase, mitochondrial (Pgs1, Q8BHF7); CDP-diacylglycerol--glycerol-3-phosphate 3-phosphatidyltransferase, mitochondrial (Pgs1, Q8R4R7); Phosphatidylglycerophosphatase and protein-tyrosine phosphatase 1 (Ptpmt1, Q66GT5); Phosphatidylglycerophosphatase and protein-tyrosine phosphatase 1 (Ptpmt1, Q9D622); Glycerol-3-phosphate acyltransferase; Cardiolipin synthase

Genes in the diagram
Gpam, Crls1

Metabolites
CDP-DG(i-13:0/i-15:0); Coenzyme A; Cytidine monophosphate; Cytidine triphosphate; Dihydroxyacetone phosphate; Glycerol 3-phosphate; Hydrogen Ion; Isopentadecanoyl-CoA; Isotridecanoyl-CoA; LysoPA(i-13:0/0:0); NAD; NADH; PA(i-13:0/i-15:0); PG(16:0/16:0); PGP(i-13:0/i-15:0); Phosphate; Pyrophosphate; Water

References
PMID 3027100, PMID 3755721, PMID 3015943, PMID 1721057, PMID 16682971, PMID 16141072